Bacteroides sp. 1_1_6 (cgj-tang/MAMBO_MCMC_run): Arginine and proline metabolism
Organism: Bacteroides sp.
22 reactions and 24 genes.
The model file names no subsystems; reactions are grouped by the subsystem or pathway that their identifiers have in BiGG, VMH, KEGG or MetaCyc, so a group may be only a fragment of its pathway.

1. acetylornithine transaminase (ACOTA), EC 2.6.1.11
   N(2)-acetyl-L-ornithine + 2-Oxoglutarate ⇌ 2-acetamido-5-oxopentanoate + L-glutamate(1-)  (cytosol)
   Genes: 469586.3.peg.3556 [g49]

2. N-acetyl-g-glutamyl-phosphate reductase (AGPR), EC 1.2.1.38
   2-acetamido-5-oxopentanoate + NADP+ + phosphate ⇌ N-acetyl-L-gamma-glutamyl phosphate(3-) + H+ + NADPH  (cytosol)
   Genes: 469586.3.peg.3557 [g70]

3. N-acetylglutamate synthase (ACGS), EC 2.3.1.1
   Acetyl-CoA + L-glutamate(1-) → N-acetyl-L-glutamate(2-) + CoA + H+  (cytosol)
   Genes: 469586.3.peg.3559 [g35]

4. acetylglutamate kinase (ACGK), EC 2.7.2.8
   N-acetyl-L-glutamate(2-) + ATP → N-acetyl-L-gamma-glutamyl phosphate(3-) + ADP  (cytosol)
   Genes: 469586.3.peg.1626 [g34]

5. glutamate 5-kinase (GLU5K), EC 2.7.2.11
   ATP + L-glutamate(1-) → ADP + L-Glutamate 5-phosphate  (cytosol)
   Genes: 469586.3.peg.3517 [g351]

6. Glutamate-5-semialdehyde dehydrogenase, reversible (G5SDr), EC 1.2.1.41
   L-Glutamate 5-phosphate + H+ + NADPH ⇌ L-Glutamate 5-semialdehyde + NADP+ + phosphate  (cytosol)
   Genes: 469586.3.peg.3516 [g310]

7. L-glutamate 5-semialdehyde dehydratase (spontaneous) (G5SADs), EC 2.4.1.38
   L-Glutamate 5-semialdehyde → 1-Pyrroline-5-carboxylate + H2O + H+  (cytosol)

8. L-ProlineNADP+ 5-oxidoreductase (P5CRyr), EC 1.5.1.2
   NADP+ + L-proline ⇌ 1-Pyrroline-5-carboxylate + 2 H+ + NADPH  (cytosol)
   Genes: 469586.3.peg.3555 [g561]

9. argininosuccinate lyase (ARGSL), EC 4.3.2.1
   N(omega)-(L-Arginino)succinate ⇌ L-argininium(1+) + Fumarate  (cytosol)
   Genes: 469586.3.peg.2553 [g63] or 469586.3.peg.3531 [g127]

10. arginine decarboxylase (ARGDC), EC 4.1.1.19
   L-argininium(1+) + H+ → agmatinium(2+) + CO2  (cytosol)
   Genes: 0000000.0.peg.1627 [g125]

11. Agmantine deiminase (AGMD), EC 3.5.3.12
   agmatinium(2+) + H2O → N-Carbamoylputrescine + Ammonium  (cytosol)
   Genes: 0000000.0.peg.603 [g69]

12. N-Carbamoylputrescine amidase (NCPTRCA), EC 3.5.1.53
   H2O + 2 H+ + N-Carbamoylputrescine → CO2 + Ammonium + Putrescine  (cytosol)
   Genes: 0000000.0.peg.604 [g529]

13. carbamoyl-phosphate synthase (glutamine-hydrolysing) (CBPS), EC 6.3.5.5
   2 ATP + L-glutamine + H2O + Bicarbonate → 2 ADP + Carbamoyl phosphate + L-glutamate(1-) + 2 H+ + phosphate  (cytosol)
   Genes: 469586.3.peg.2557 [g173] or (469586.3.peg.988 [g174] and 469586.3.peg.989 [g175])

14. N-acetylornithine carbamoyltransferase (ACOCT), EC 2.1.3.9
   N(2)-acetyl-L-ornithine + Carbamoyl phosphate → N-Acetyl-L-citrulline + phosphate  (cytosol)
   Genes: 469586.3.peg.3515 [g43]

15. N-succinyl-L-ornithine transcarbamylase (SUCORNTC), EC 2.1.3.11
   Carbamoyl phosphate + N2-Succinyl-L-ornithine → phosphate + N-succinyl-L-citrulline  (cytosol)

16. N-succinyl-L-citrulline desuccinylase (spontaneous) (SUCCITRDSs)
   H2O + N-succinyl-L-citrulline → L-citrulline + H+ + Succinate  (cytosol)

17. putative succinylornthine synthesis (hypothetical reaction) (HYPSUCORNS)
   Ornithine + Succinate → H2O + N2-Succinyl-L-ornithine  (cytosol)

18. L-erythro-4-Hydroxyglutamate:2-oxoglutarate aminotransferase (EHGLAT), EC 2.6.1.1
   2-Oxoglutarate + erythro-4-hydroxy-L-glutamate(1-) → 4-hydroxy-2-oxoglutarate(2-) + L-glutamate(1-)  (cytosol)
   Genes: 0000000.0.peg.1645 [g267] or 0000000.0.peg.2489 [g268] or 0000000.0.peg.3518 [g269] or 0000000.0.peg.4383 [g270] or 0000000.0.peg.4524 [g271]

19. methylthioadenosine nucleosidase (MTAN), EC 3.2.2.16
   5-Methylthioadenosine + H2O → 5-Methylthio-D-ribose + Adenine  (cytosol)
   Genes: 0000000.0.peg.2709 [g72]

20. L-ProlineNAD+ 5-oxidoreductase (PRO1x), EC 1.5.1.2
   NAD+ + L-proline → 1-Pyrroline-5-carboxylate + 2 H+ + NADH  (cytosol)
   Genes: 0000000.0.peg.3555 [g625]

21. Spermidine acetyltransferase (SPMDAT1), EC 2.3.1.57
   Acetyl-CoA + Spermidine → N(1)-acetylspermidinium(2+) + CoA + H+  (cytosol)
   Genes: 0000000.0.peg.348 [g673]

22. Spermidine acetyltransferase (N8) (SPMDAT2), EC 2.3.1.57
   Acetyl-CoA + Spermidine → CoA + H+ + N(8)-acetylspermidinium(2+)  (cytosol)
   Genes: 0000000.0.peg.348 [g673]

Genes: 469586.3.peg.1626, 469586.3.peg.3559, 469586.3.peg.3515, 469586.3.peg.3556, 0000000.0.peg.603, 469586.3.peg.3557, 0000000.0.peg.1627, 469586.3.peg.2553, 469586.3.peg.3531, 469586.3.peg.2557, 469586.3.peg.988, 469586.3.peg.989, 0000000.0.peg.1645, 0000000.0.peg.2489, 0000000.0.peg.3518, 0000000.0.peg.4383, 0000000.0.peg.4524, 469586.3.peg.3516, 469586.3.peg.3517, 0000000.0.peg.2709, 0000000.0.peg.604, 469586.3.peg.3555, 0000000.0.peg.3555, 0000000.0.peg.348